One subsystem of carve_Btheta (inestm28/BioinformaticsDissertation2022), a genome-scale metabolic model of an organism or community that the file does not name: 10 reactions and 6 genes.
The model file names no subsystems; reactions are grouped by the subsystem or pathway that their identifiers have in BiGG, VMH, KEGG or MetaCyc, so a group may be only a fragment of its pathway.

1. L-arginine transport via ABC system, EC 3.6.3.21
   L-Arginine [extracellular space] + ATP [cytosol] + H2O [cytosol] -> ADP [cytosol] + L-Arginine [cytosol] + H+ [cytosol] + Phosphate [cytosol]
   Genes: WP_008762585.1 or WP_008764109.1 or WP_032840608.1
   Rhea 29879, 29880; MetaNetX MNXR95952

2. L-asparagine transport via ABC system
   L-Asparagine [extracellular space] + ATP [cytosol] + H2O [cytosol] -> ADP [cytosol] + L-Asparagine [cytosol] + H+ [cytosol] + Phosphate [cytosol]
   Genes: WP_008764109.1
   MetaNetX MNXR96065

3. Glycine transport via ABC system
   ATP [cytosol] + Glycine [extracellular space] + H2O [cytosol] -> ADP [cytosol] + Glycine [cytosol] + H+ [cytosol] + Phosphate [cytosol]
   Genes: WP_008764109.1
   MetaNetX MNXR100367

4. L-lysine transport via ABC system, EC 3.6.3.21
   ATP [cytosol] + H2O [cytosol] + L-Lysine [extracellular space] -> ADP [cytosol] + H+ [cytosol] + L-Lysine [cytosol] + Phosphate [cytosol]
   Genes: WP_008764109.1
   Rhea 29887, 29888; MetaNetX MNXR101265

5. NAabc
   ATP [cytosol] + H2O [cytosol] + Sodium [extracellular space] -> ADP [cytosol] + H+ [cytosol] + Sodium [cytosol] + Phosphate [cytosol]
   Genes: WP_011107325.1 or WP_011108347.1

6. PHEabc
   ATP [cytosol] + H2O [cytosol] + L-Phenylalanine [extracellular space] -> ADP [cytosol] + H+ [cytosol] + L-Phenylalanine [cytosol] + Phosphate [cytosol]
   Genes: WP_008764109.1

7. L-serine transport via ABC system
   ATP [cytosol] + H2O [cytosol] + L-Serine [extracellular space] -> ADP [cytosol] + H+ [cytosol] + Phosphate [cytosol] + L-Serine [cytosol]
   Genes: WP_008764109.1
   MetaNetX MNXR104351

8. L-threonine transport via ABC system
   ATP [cytosol] + H2O [cytosol] + L-Threonine [extracellular space] -> ADP [cytosol] + H+ [cytosol] + Phosphate [cytosol] + L-Threonine [cytosol]
   Genes: WP_008764109.1 or WP_011109330.1
   MetaNetX MNXR104849

9. TRPabc
   ATP [cytosol] + H2O [cytosol] + L-Tryptophan [extracellular space] -> ADP [cytosol] + H+ [cytosol] + Phosphate [cytosol] + L-Tryptophan [cytosol]
   Genes: WP_008764109.1

10. TYRabc
   ATP [cytosol] + H2O [cytosol] + L-Tyrosine [extracellular space] -> ADP [cytosol] + H+ [cytosol] + Phosphate [cytosol] + L-Tyrosine [cytosol]
   Genes: WP_008764109.1

Subsystem: ATP-driven transport